# Phosphotransferase system (PTS) - Chlamydia trachomatis RC-F(s)/852
KEGG pathway cthf02060
Organism: Chlamydia trachomatis RC-F(s)/852 (Prokaryotes > Bacteria > Chlamydiota > Chlamydia)
Genes are placed on KEGG's reference pathway by orthology. The organism may not use every step.
Class: Environmental Information Processing > Membrane transport

Interactions and regulation (reference wiring, genes placed by orthology):
  Key: -> activation, -| inhibition, => induced expression, =| repressed expression, --- binding, -+- dissociation, ..> indirect effect, -/- lost interaction, ... state change.
  CTRC852_01785 [ptsI] -> CTRC852_01790 [ptsH] (phosphorylation)
  Nitrogen is linked to CTRC852_01535 [ptsN]/CTRC852_01540 [ptsN] (relation type not given)

Genes:
  CTRC852_01785: phosphoenolpyruvate-protein phosphotransferase [K08483; EC 2.7.3.9]
  CTRC852_01790: phosphocarrier protein HPr [K02784]
  CTRC852_01535: PTS-family membrane transport protein IIA component [K02806; EC 2.7.1.-]
  CTRC852_01540: PTS-family membrane transport protein IIA component [K02806; EC 2.7.1.-]
